P.put_malonate (SBGlab/introduccion_a_FLYCOP): Propanoate metabolism
Organism: Pseudomonas putida KT2440
3 reactions and 3 genes.
The model file names no subsystems; reactions are grouped by the subsystem or pathway that their identifiers have in BiGG, VMH, KEGG or MetaCyc, so a group may be only a fragment of its pathway.

1. Acetyl-CoA synthase (propionate), EC 6.2.1.17
   ATP + CoA + Propionate (n-C3:0) -> AMP + Propanoyl-CoA + Diphosphate  (cytosol)
   Genes: PP_2351

2. (S)-Methylmalonate semialdehyde:NAD+ oxidoreductase (CoA-propanoylating), EC 1.2.1.27
   CoA + (S)-Methylmalonate semialdehyde + NAD+ -> CO2 + NADH + Propanoyl-CoA  (cytosol)
   Genes: PP_4667

3. Acetoacetyl-CoA:acetate CoA-transferase, EC 6.2.1.16
   Acetoacetate + ATP + CoA -> Acetoacetyl-CoA + AMP + Diphosphate  (cytosol)
   Genes: PP_3071